Cell Envelope Biosynthesis in an organism or community that the file does not name
Subsystem of G2M07 (sirno/niche_expansion_data), a genome-scale metabolic model of an organism or community that the file does not name. It holds 107 reactions and 40 genes.
The model file names no subsystems; reactions are grouped by the subsystem or pathway that their identifiers have in BiGG, VMH, KEGG or MetaCyc, so a group may be only a fragment of its pathway.

1. 3-oxoacyl-[acyl-carrier-protein] reductase (n-C4:0), EC 1.1.1.100
   Acetoacetyl-ACP + H+ + Nicotinamide adenine dinucleotide phosphate - reduced <=> (3R)-3-Hydroxyacyl-[acyl-carrier protein] + Nicotinamide adenine dinucleotide phosphate  (cytosol)
   Genes: SEED_fig_6666666_304741_peg_2168 or SEED_fig_6666666_304741_peg_2304 or SEED_fig_6666666_304741_peg_2335

2. 3-hydroxyacyl-[acyl-carrier-protein] dehydratase (n-C4:0), EC 4.2.1.58
   (3R)-3-Hydroxyacyl-[acyl-carrier protein] => But-2-enoyl-[acyl-carrier protein] + H2O  (cytosol)
   Genes: SEED_fig_6666666_304741_peg_1577 or SEED_fig_6666666_304741_peg_1626

3. Enoyl-[acyl-carrier-protein] reductase (NADH) (n-C4:0), EC 2.3.1.-
   But-2-enoyl-[acyl-carrier protein] + H+ + Nicotinamide adenine dinucleotide - reduced => Butyryl-ACP (n-C4:0ACP) + Nicotinamide adenine dinucleotide  (cytosol)

4. 3-oxoacyl-[acyl-carrier-protein] synthase (n-C6:0), EC 2.3.1.86
   Butyryl-ACP (n-C4:0ACP) + H+ + Malonyl-[acyl-carrier protein] => 3-Oxohexanoyl-[acyl-carrier protein] + Acyl carrier protein + CO2  (cytosol)
   Genes: SEED_fig_6666666_304741_peg_1627 or SEED_fig_6666666_304741_peg_2333 or SEED_fig_6666666_304741_peg_2404

5. 3-oxoacyl-[acyl-carrier-protein] reductase (n-C6:0), EC 2.3.1.86
   3-Oxohexanoyl-[acyl-carrier protein] + H+ + Nicotinamide adenine dinucleotide phosphate - reduced <=> (R)-3-Hydroxyhexanoyl-[acyl-carrier protein] + Nicotinamide adenine dinucleotide phosphate  (cytosol)
   Genes: SEED_fig_6666666_304741_peg_2168 or SEED_fig_6666666_304741_peg_2304 or SEED_fig_6666666_304741_peg_2335

6. 3-hydroxyacyl-[acyl-carrier-protein] dehydratase (n-C6:0), EC 4.2.1.59
   (R)-3-Hydroxyhexanoyl-[acyl-carrier protein] => H2O + Trans-Hex-2-enoyl-[acyl-carrier protein]  (cytosol)
   Genes: SEED_fig_6666666_304741_peg_1577 or SEED_fig_6666666_304741_peg_1626

7. Enoyl-[acyl-carrier-protein] reductase (NADH) (n-C6:0), EC 2.3.1.-
   H+ + Nicotinamide adenine dinucleotide - reduced + Trans-Hex-2-enoyl-[acyl-carrier protein] => Hexanoyl-ACP (n-C6:0ACP) + Nicotinamide adenine dinucleotide  (cytosol)

8. 3-oxoacyl-[acyl-carrier-protein] synthase (n-C8:0), EC 2.3.1.86
   H+ + Hexanoyl-ACP (n-C6:0ACP) + Malonyl-[acyl-carrier protein] => 3-Oxooctanoyl-[acyl-carrier protein] + Acyl carrier protein + CO2  (cytosol)
   Genes: SEED_fig_6666666_304741_peg_1627 or SEED_fig_6666666_304741_peg_2333 or SEED_fig_6666666_304741_peg_2404

9. 3-oxoacyl-[acyl-carrier-protein] reductase (n-C8:0), EC 2.3.1.86
   3-Oxooctanoyl-[acyl-carrier protein] + H+ + Nicotinamide adenine dinucleotide phosphate - reduced <=> (R)-3-Hydroxyoctanoyl-[acyl-carrier protein] + Nicotinamide adenine dinucleotide phosphate  (cytosol)
   Genes: SEED_fig_6666666_304741_peg_2168 or SEED_fig_6666666_304741_peg_2304 or SEED_fig_6666666_304741_peg_2335

10. 3-hydroxyacyl-[acyl-carrier-protein] dehydratase (n-C8:0), EC 4.2.1.59
   (R)-3-Hydroxyoctanoyl-[acyl-carrier protein] => H2O + Trans-Oct-2-enoyl-[acyl-carrier protein]  (cytosol)
   Genes: SEED_fig_6666666_304741_peg_1577 or SEED_fig_6666666_304741_peg_1626

11. Enoyl-[acyl-carrier-protein] reductase (NADPH) (n-C8:0), EC 2.3.1.86
   H+ + Nicotinamide adenine dinucleotide phosphate - reduced + Trans-Oct-2-enoyl-[acyl-carrier protein] => Nicotinamide adenine dinucleotide phosphate + Octanoyl-ACP (n-C8:0ACP)  (cytosol)

12. 3-oxoacyl-[acyl-carrier-protein] synthase (n-C10:0), EC 2.3.1.86
   H+ + Malonyl-[acyl-carrier protein] + Octanoyl-ACP (n-C8:0ACP) => 3-Oxodecanoyl-[acyl-carrier protein] + Acyl carrier protein + CO2  (cytosol)
   Genes: SEED_fig_6666666_304741_peg_1627 or SEED_fig_6666666_304741_peg_2333 or SEED_fig_6666666_304741_peg_2404

13. 3-oxoacyl-[acyl-carrier-protein] reductase (n-C10:0), EC 2.3.1.86
   3-Oxodecanoyl-[acyl-carrier protein] + H+ + Nicotinamide adenine dinucleotide phosphate - reduced <=> (R)-3-Hydroxydecanoyl-[acyl-carrier protein] + Nicotinamide adenine dinucleotide phosphate  (cytosol)
   Genes: SEED_fig_6666666_304741_peg_2168 or SEED_fig_6666666_304741_peg_2304 or SEED_fig_6666666_304741_peg_2335

14. 3-hydroxyacyl-[acyl-carrier-protein] dehydratase (n-C10:0), EC 4.2.1.59
   (R)-3-Hydroxydecanoyl-[acyl-carrier protein] => H2O + Trans-Dec-2-enoyl-[acyl-carrier protein]  (cytosol)
   Genes: SEED_fig_6666666_304741_peg_1577 or SEED_fig_6666666_304741_peg_1626

15. Trans-2-decenoyl-ACP isomerase
   Trans-Dec-2-enoyl-[acyl-carrier protein] <=> Cis-dec-3-enoyl-[acyl-carrier protein] (n-C10:1)  (cytosol)
   Genes: SEED_fig_6666666_304741_peg_1626

16. 3-oxoacyl-[acyl-carrier-protein] synthase (n-C12:1), EC 2.3.1.41
   Cis-dec-3-enoyl-[acyl-carrier protein] (n-C10:1) + H+ + Malonyl-[acyl-carrier protein] => 3-oxo-cis-dodec-5-enoyl-[acyl-carrier protein] + Acyl carrier protein + CO2  (cytosol)
   Genes: SEED_fig_6666666_304741_peg_1627 or SEED_fig_6666666_304741_peg_2404

17. 3-oxoacyl-[acyl-carrier-protein] reductase (n-C12:1), EC 1.1.1.100
   3-oxo-cis-dodec-5-enoyl-[acyl-carrier protein] + H+ + Nicotinamide adenine dinucleotide phosphate - reduced => (R)-3-hydroxy-cis-dodec-5-enoyl-[acyl-carrier protein] + Nicotinamide adenine dinucleotide phosphate  (cytosol)
   Genes: SEED_fig_6666666_304741_peg_2168 or SEED_fig_6666666_304741_peg_2304 or SEED_fig_6666666_304741_peg_2335

18. 3-hydroxyacyl-[acyl-carrier-protein] dehydratase (n-C12:1), EC 4.2.1.61
   (R)-3-hydroxy-cis-dodec-5-enoyl-[acyl-carrier protein] => H2O + Trans-3-cis-5-dodecenoyl-[acyl-carrier protein]  (cytosol)
   Genes: SEED_fig_6666666_304741_peg_1577 or SEED_fig_6666666_304741_peg_1626

19. Enoyl-[acyl-carrier-protein] reductase (NADH) (n-C12:1), EC 1.3.1.9
   H+ + Nicotinamide adenine dinucleotide - reduced + Trans-3-cis-5-dodecenoyl-[acyl-carrier protein] => Cis-dodec-5-enoyl-[acyl-carrier protein] (n-C12:1) + Nicotinamide adenine dinucleotide  (cytosol)

20. 3-oxoacyl-[acyl-carrier-protein] synthase (n-C14:1), EC 2.3.1.41
   Cis-dodec-5-enoyl-[acyl-carrier protein] (n-C12:1) + H+ + Malonyl-[acyl-carrier protein] => 3-oxo-cis-myristol-7-eoyl-[acyl-carrier protein] + Acyl carrier protein + CO2  (cytosol)
   Genes: SEED_fig_6666666_304741_peg_1627 or SEED_fig_6666666_304741_peg_2404

21. 3-oxoacyl-[acyl-carrier-protein] reductase (n-C14:1), EC 1.1.1.100
   3-oxo-cis-myristol-7-eoyl-[acyl-carrier protein] + H+ + Nicotinamide adenine dinucleotide phosphate - reduced => (R)-3-hydroxy-cis-myristol-7-eoyl-[acyl-carrier protein] + Nicotinamide adenine dinucleotide phosphate  (cytosol)
   Genes: SEED_fig_6666666_304741_peg_2168 or SEED_fig_6666666_304741_peg_2304 or SEED_fig_6666666_304741_peg_2335

22. 3-hydroxyacyl-[acyl-carrier-protein] dehydratase (n-C14:1), EC 4.2.1.61
   (R)-3-hydroxy-cis-myristol-7-eoyl-[acyl-carrier protein] => H2O + Trans-3-cis-7-myristoleoyl-[acyl-carrier protein]  (cytosol)
   Genes: SEED_fig_6666666_304741_peg_1577 or SEED_fig_6666666_304741_peg_1626

23. Enoyl-[acyl-carrier-protein] reductase (NADPH) (n-C14:1), EC 1.3.1.10
   H+ + Nicotinamide adenine dinucleotide phosphate - reduced + Trans-3-cis-7-myristoleoyl-[acyl-carrier protein] => Nicotinamide adenine dinucleotide phosphate + Cis-tetradec-7-enoyl-[acyl-carrier protein] (n-C14:1)  (cytosol)

24. 3-oxoacyl-[acyl-carrier-protein] synthase (n-C16:1), EC 2.3.1.41
   H+ + Malonyl-[acyl-carrier protein] + Cis-tetradec-7-enoyl-[acyl-carrier protein] (n-C14:1) => 3-oxo-cis-palm-9-eoyl-[acyl-carrier protein] + Acyl carrier protein + CO2  (cytosol)
   Genes: SEED_fig_6666666_304741_peg_1627 or SEED_fig_6666666_304741_peg_2404

25. 3-oxoacyl-[acyl-carrier-protein] reductase (n-C16:1), EC 1.1.1.100
   3-oxo-cis-palm-9-eoyl-[acyl-carrier protein] + H+ + Nicotinamide adenine dinucleotide phosphate - reduced => (R)-3-hydroxy-cis-palm-9-eoyl-[acyl-carrier protein] + Nicotinamide adenine dinucleotide phosphate  (cytosol)
   Genes: SEED_fig_6666666_304741_peg_2168 or SEED_fig_6666666_304741_peg_2304 or SEED_fig_6666666_304741_peg_2335

26. 3-hydroxyacyl-[acyl-carrier-protein] dehydratase (n-C16:1), EC 4.2.1.61
   (R)-3-hydroxy-cis-palm-9-eoyl-[acyl-carrier protein] => H2O + Trans-3-cis-9-palmitoleoyl-[acyl-carrier protein]  (cytosol)
   Genes: SEED_fig_6666666_304741_peg_1577 or SEED_fig_6666666_304741_peg_1626

27. Enoyl-[acyl-carrier-protein] reductase (NADH) (n-C16:1), EC 1.3.1.9
   H+ + Nicotinamide adenine dinucleotide - reduced + Trans-3-cis-9-palmitoleoyl-[acyl-carrier protein] => Cis-hexadec-9-enoyl-[acyl-carrier protein] (n-C16:1) + Nicotinamide adenine dinucleotide  (cytosol)

28. 3-oxoacyl-[acyl-carrier-protein] synthase (n-C18:1), EC 2.3.1.179
   H+ + Cis-hexadec-9-enoyl-[acyl-carrier protein] (n-C16:1) + Malonyl-[acyl-carrier protein] => 3-oxo-cis-vacc-11-enoyl-[acyl-carrier protein] + Acyl carrier protein + CO2  (cytosol)
   Genes: SEED_fig_6666666_304741_peg_1627 or SEED_fig_6666666_304741_peg_2333 or SEED_fig_6666666_304741_peg_2404

29. 3-oxoacyl-[acyl-carrier-protein] reductase (n-C18:1), EC 1.1.1.100
   3-oxo-cis-vacc-11-enoyl-[acyl-carrier protein] + H+ + Nicotinamide adenine dinucleotide phosphate - reduced => (R)-3-hydroxy-cis-vacc-11-enoyl-[acyl-carrier protein] + Nicotinamide adenine dinucleotide phosphate  (cytosol)
   Genes: SEED_fig_6666666_304741_peg_2168 or SEED_fig_6666666_304741_peg_2304 or SEED_fig_6666666_304741_peg_2335

30. 3-hydroxyacyl-[acyl-carrier-protein] dehydratase (n-C18:1), EC 4.2.1.61
   (R)-3-hydroxy-cis-vacc-11-enoyl-[acyl-carrier protein] => H2O + Trans-3-cis-11-vacceoyl-[acyl-carrier protein]  (cytosol)
   Genes: SEED_fig_6666666_304741_peg_1577 or SEED_fig_6666666_304741_peg_1626

31. Enoyl-[acyl-carrier-protein] reductase (NADH) (n-C18:1), EC 1.3.1.9
   H+ + Nicotinamide adenine dinucleotide - reduced + Trans-3-cis-11-vacceoyl-[acyl-carrier protein] => Nicotinamide adenine dinucleotide + Cis-octadec-11-enoyl-[acyl-carrier protein] (n-C18:1)  (cytosol)

32. Acyl-[acyl-carrier-protein] synthetase (n-C14:0), EC 6.2.1.20
   Acyl carrier protein + ATP + Tetradecanoate (n-C14:0) => AMP + Myristoyl-ACP (n-C14:0ACP) + Diphosphate  (cytosol)
   Genes: SEED_fig_6666666_304741_peg_1908 or SEED_fig_6666666_304741_peg_2334 or SEED_fig_6666666_304741_peg_3203 or (SEED_fig_6666666_304741_peg_2334 and SEED_fig_6666666_304741_peg_3203)

33. 3-oxoacyl-[acyl-carrier-protein] synthase (n-C16:0), EC 2.3.1.86
   H+ + Malonyl-[acyl-carrier protein] + Myristoyl-ACP (n-C14:0ACP) => 3-Oxohexadecanoyl-[acyl-carrier protein] + Acyl carrier protein + CO2  (cytosol)
   Genes: SEED_fig_6666666_304741_peg_1627 or SEED_fig_6666666_304741_peg_2333 or SEED_fig_6666666_304741_peg_2404

34. 3-oxoacyl-[acyl-carrier-protein] reductase (n-C16:0), EC 2.3.1.86
   3-Oxohexadecanoyl-[acyl-carrier protein] + H+ + Nicotinamide adenine dinucleotide phosphate - reduced <=> R-3-hydroxypalmitoyl-[acyl-carrier protein] + Nicotinamide adenine dinucleotide phosphate  (cytosol)
   Genes: SEED_fig_6666666_304741_peg_2168 or SEED_fig_6666666_304741_peg_2304 or SEED_fig_6666666_304741_peg_2335

35. 3-hydroxyacyl-[acyl-carrier-protein] dehydratase (n-C16:0), EC 4.2.1.59
   R-3-hydroxypalmitoyl-[acyl-carrier protein] => H2O + Trans-Hexadec-2-enoyl-[acyl-carrier protein]  (cytosol)
   Genes: SEED_fig_6666666_304741_peg_1577 or SEED_fig_6666666_304741_peg_1626

36. Enoyl-[acyl-carrier-protein] reductase (NADPH) (n-C16:0), EC 1.3.1.10
   H+ + Nicotinamide adenine dinucleotide phosphate - reduced + Trans-Hexadec-2-enoyl-[acyl-carrier protein] => Nicotinamide adenine dinucleotide phosphate + Palmitoyl-ACP (n-C16:0ACP)  (cytosol)

37. 3-oxoacyl-[acyl-carrier-protein] synthase (n-C18:0), EC 2.3.1.41
   H+ + Malonyl-[acyl-carrier protein] + Palmitoyl-ACP (n-C16:0ACP) => 3-Oxooctadecanoyl-[acyl-carrier protein] + Acyl carrier protein + CO2  (cytosol)
   Genes: SEED_fig_6666666_304741_peg_1627 or SEED_fig_6666666_304741_peg_2333 or SEED_fig_6666666_304741_peg_2404

38. 3-oxoacyl-[acyl-carrier-protein] reductase (n-C18:0), EC 1.1.1.100
   3-Oxooctadecanoyl-[acyl-carrier protein] + H+ + Nicotinamide adenine dinucleotide phosphate - reduced <=> (R)-3-Hydroxyoctadecanoyl-[acyl-carrier protein] + Nicotinamide adenine dinucleotide phosphate  (cytosol)
   Genes: SEED_fig_6666666_304741_peg_2168 or SEED_fig_6666666_304741_peg_2304 or SEED_fig_6666666_304741_peg_2335

39. 3-hydroxyacyl-[acyl-carrier-protein] dehydratase (n-C18:0), EC 4.2.1.61
   (R)-3-Hydroxyoctadecanoyl-[acyl-carrier protein] => H2O + Trans-octadec-2-enoyl-[acyl-carrier protein]  (cytosol)
   Genes: SEED_fig_6666666_304741_peg_1577 or SEED_fig_6666666_304741_peg_1626

40. Enoyl-[acyl-carrier-protein] reductase (NADPH) (n-C18:0), EC 1.3.1.10
   H+ + Nicotinamide adenine dinucleotide phosphate - reduced + Trans-octadec-2-enoyl-[acyl-carrier protein] => Nicotinamide adenine dinucleotide phosphate + Octadecanoyl-ACP (n-C18:0ACP)  (cytosol)

41. Acyl-[acyl-carrier-protein] synthetase  (n-C14:1), EC 6.2.1.20
   Acyl carrier protein + ATP + Tetradecenoate (n-C14:1) => AMP + Diphosphate + Cis-tetradec-7-enoyl-[acyl-carrier protein] (n-C14:1)  (cytosol)
   Genes: SEED_fig_6666666_304741_peg_1908 or SEED_fig_6666666_304741_peg_2334 or SEED_fig_6666666_304741_peg_3203 or (SEED_fig_6666666_304741_peg_2334 and SEED_fig_6666666_304741_peg_3203)

42. Fatty-acyl-ACP hydrolase, EC 3.1.2.14
   H2O + Cis-tetradec-7-enoyl-[acyl-carrier protein] (n-C14:1) => Acyl carrier protein + H+ + Tetradecenoate (n-C14:1)  (cytosol)
   Genes: SEED_fig_6666666_304741_peg_2754

43. Acyl-[acyl-carrier-protein] synthetase  (n-C16:0), EC 6.2.1.20
   Acyl carrier protein + ATP + Hexadecanoate (n-C16:0) => AMP + Palmitoyl-ACP (n-C16:0ACP) + Diphosphate  (cytosol)
   Genes: SEED_fig_6666666_304741_peg_1908 or SEED_fig_6666666_304741_peg_2334 or SEED_fig_6666666_304741_peg_3203 or (SEED_fig_6666666_304741_peg_2334 and SEED_fig_6666666_304741_peg_3203)

44. Fatty-acyl-ACP hydrolase, EC 3.1.2.14
   H2O + Palmitoyl-ACP (n-C16:0ACP) => Acyl carrier protein + H+ + Hexadecanoate (n-C16:0)  (cytosol)
   Genes: SEED_fig_6666666_304741_peg_2754

45. Acyl-[acyl-carrier-protein] synthetase  (n-C16:1)
   Acyl carrier protein + ATP + Hexadecenoate (n-C16:1) => AMP + Cis-hexadec-9-enoyl-[acyl-carrier protein] (n-C16:1) + Diphosphate  (cytosol)
   Genes: SEED_fig_6666666_304741_peg_1908 or SEED_fig_6666666_304741_peg_2334 or SEED_fig_6666666_304741_peg_3203 or (SEED_fig_6666666_304741_peg_2334 and SEED_fig_6666666_304741_peg_3203)

46. Fatty-acyl-ACP hydrolase, EC 3.1.2.14
   H2O + Cis-hexadec-9-enoyl-[acyl-carrier protein] (n-C16:1) => Acyl carrier protein + H+ + Hexadecenoate (n-C16:1)  (cytosol)
   Genes: SEED_fig_6666666_304741_peg_2754

47. Acyl-[acyl-carrier-protein] synthetase  (n-C18:1)
   Acyl carrier protein + ATP + Octadecenoate (n-C18:1) => AMP + Cis-octadec-11-enoyl-[acyl-carrier protein] (n-C18:1) + Diphosphate  (cytosol)
   Genes: SEED_fig_6666666_304741_peg_1908 or SEED_fig_6666666_304741_peg_2334 or SEED_fig_6666666_304741_peg_3203 or (SEED_fig_6666666_304741_peg_2334 and SEED_fig_6666666_304741_peg_3203)

48. Acyl-[acyl-carrier-protein] synthetase  (n-C18:0), EC 6.2.1.20
   Acyl carrier protein + ATP + Octadecanoate (n-C18:0) => AMP + Octadecanoyl-ACP (n-C18:0ACP) + Diphosphate  (cytosol)
   Genes: SEED_fig_6666666_304741_peg_1908 or SEED_fig_6666666_304741_peg_2334 or SEED_fig_6666666_304741_peg_3203 or (SEED_fig_6666666_304741_peg_2334 and SEED_fig_6666666_304741_peg_3203)

49. Acyl-[acyl-carrier-protein] synthetase  (n-C12:0), EC 6.2.1.
   Acyl carrier protein + ATP + Dodecanoate (n-C12:0) => AMP + Dodecanoyl-ACP (n-C12:0ACP) + Diphosphate  (cytosol)
   Genes: SEED_fig_6666666_304741_peg_1908 or SEED_fig_6666666_304741_peg_2334 or SEED_fig_6666666_304741_peg_3203 or (SEED_fig_6666666_304741_peg_2334 and SEED_fig_6666666_304741_peg_3203)

50. 3-oxoacyl-[acyl-carrier-protein] synthase (n-C14:0), EC 2.3.1.86
   Dodecanoyl-ACP (n-C12:0ACP) + H+ + Malonyl-[acyl-carrier protein] => 3-Oxotetradecanoyl-[acyl-carrier protein] + Acyl carrier protein + CO2  (cytosol)
   Genes: SEED_fig_6666666_304741_peg_1627 or SEED_fig_6666666_304741_peg_2333 or SEED_fig_6666666_304741_peg_2404

51. 3-oxoacyl-[acyl-carrier-protein] reductase (n-C14:0), EC 2.3.1.86
   3-Oxotetradecanoyl-[acyl-carrier protein] + H+ + Nicotinamide adenine dinucleotide phosphate - reduced <=> (R)-3-Hydroxytetradecanoyl-[acyl-carrier protein] + Nicotinamide adenine dinucleotide phosphate  (cytosol)
   Genes: SEED_fig_6666666_304741_peg_2168 or SEED_fig_6666666_304741_peg_2304 or SEED_fig_6666666_304741_peg_2335

52. 3-hydroxyacyl-[acyl-carrier-protein] dehydratase (n-C14:0), EC 4.2.1.59
   (R)-3-Hydroxytetradecanoyl-[acyl-carrier protein] => H2O + Trans-Tetradec-2-enoyl-[acyl-carrier protein]  (cytosol)
   Genes: SEED_fig_6666666_304741_peg_1577 or SEED_fig_6666666_304741_peg_1626

53. Enoyl-[acyl-carrier-protein] reductase (NADH) (n-C14:0), EC 2.3.1.-
   H+ + Nicotinamide adenine dinucleotide - reduced + Trans-Tetradec-2-enoyl-[acyl-carrier protein] => Myristoyl-ACP (n-C14:0ACP) + Nicotinamide adenine dinucleotide  (cytosol)

54. Fatty-acyl-ACP hydrolase, EC 3.1.2.14
   H2O + Myristoyl-ACP (n-C14:0ACP) => Acyl carrier protein + H+ + Tetradecanoate (n-C14:0)  (cytosol)
   Genes: SEED_fig_6666666_304741_peg_2754

55. Acyl-[acyl-carrier-protein] synthetase  (n-C10:0), EC 6.2.1.20
   Acyl carrier protein + ATP + Decanoate (n-C10:0) => AMP + Decanoyl-ACP (n-C10:0ACP) + Diphosphate  (cytosol)
   Genes: SEED_fig_6666666_304741_peg_1908 or SEED_fig_6666666_304741_peg_2334 or SEED_fig_6666666_304741_peg_3203 or (SEED_fig_6666666_304741_peg_2334 and SEED_fig_6666666_304741_peg_3203)

56. 3-oxoacyl-[acyl-carrier-protein] synthase (n-C12:0), EC 2.3.1.86
   Decanoyl-ACP (n-C10:0ACP) + H+ + Malonyl-[acyl-carrier protein] => 3-Oxododecanoyl-[acyl-carrier protein] + Acyl carrier protein + CO2  (cytosol)
   Genes: SEED_fig_6666666_304741_peg_1627 or SEED_fig_6666666_304741_peg_2333 or SEED_fig_6666666_304741_peg_2404

57. 3-oxoacyl-[acyl-carrier-protein] reductase (n-C12:0), EC 2.3.1.86
   3-Oxododecanoyl-[acyl-carrier protein] + H+ + Nicotinamide adenine dinucleotide phosphate - reduced <=> (R)-3-Hydroxydodecanoyl-[acyl-carrier protein] + Nicotinamide adenine dinucleotide phosphate  (cytosol)
   Genes: SEED_fig_6666666_304741_peg_2168 or SEED_fig_6666666_304741_peg_2304 or SEED_fig_6666666_304741_peg_2335

58. 3-hydroxyacyl-[acyl-carrier-protein] dehydratase (n-C12:0), EC 4.2.1.59
   (R)-3-Hydroxydodecanoyl-[acyl-carrier protein] => H2O + Trans-Dodec-2-enoyl-[acyl-carrier protein]  (cytosol)
   Genes: SEED_fig_6666666_304741_peg_1577 or SEED_fig_6666666_304741_peg_1626

59. Enoyl-[acyl-carrier-protein] reductase (NADH) (n-C12:0), EC 2.3.1.-
   H+ + Nicotinamide adenine dinucleotide - reduced + Trans-Dodec-2-enoyl-[acyl-carrier protein] => Dodecanoyl-ACP (n-C12:0ACP) + Nicotinamide adenine dinucleotide  (cytosol)

60. Fatty-acyl-ACP hydrolase, EC 3.1.2.21
   Dodecanoyl-ACP (n-C12:0ACP) + H2O => Acyl carrier protein + Dodecanoate (n-C12:0) + H+  (cytosol)
   Genes: SEED_fig_6666666_304741_peg_2754

61. Acyl-[acyl-carrier-protein] synthetase  (n-C8:0), EC 6.2.1.
   Acyl carrier protein + ATP + Octanoate (n-C8:0) => AMP + Octanoyl-ACP (n-C8:0ACP) + Diphosphate  (cytosol)
   Genes: SEED_fig_6666666_304741_peg_1908 or SEED_fig_6666666_304741_peg_2334 or SEED_fig_6666666_304741_peg_3203 or (SEED_fig_6666666_304741_peg_2334 and SEED_fig_6666666_304741_peg_3203)

62. Fatty-acyl-ACP hydrolase, EC 3.1.2.21
   H2O + Octanoyl-ACP (n-C8:0ACP) => Acyl carrier protein + H+ + Octanoate (n-C8:0)  (cytosol)
   Genes: SEED_fig_6666666_304741_peg_2754

63. Fatty-acyl-ACP hydrolase, EC 3.1.2.21
   Decanoyl-ACP (n-C10:0ACP) + H2O => Acyl carrier protein + Decanoate (n-C10:0) + H+  (cytosol)
   Genes: SEED_fig_6666666_304741_peg_2754

64. D-alanine-D-alanine ligase (reversible), EC 6.3.2.4
   2 D-Alanine + ATP <=> ADP + D-Alanyl-D-alanine + H+ + Phosphate  (cytosol)
   Genes: SEED_fig_6666666_304741_peg_3073

65. UDP-N-acetylmuramoyl-L-alanyl-D-glutamyl-meso-2,6-diaminopimeloyl-D-alanyl-D-alanine synthetase, EC 6.3.2.10
   D-Alanyl-D-alanine + ATP + UDP-N-acetylmuramoyl-L-alanyl-D-gamma-glutamyl-meso-2,6-diaminopimelate => ADP + H+ + Phosphate + UDP-N-acetylmuramoyl-L-alanyl-D-glutamyl-meso-2,6-diaminopimeloyl-D-alanyl-D-alanine  (cytosol)
   Genes: SEED_fig_6666666_304741_peg_3067

66. Phospho-N-acetylmuramoyl-pentapeptide-transferase (meso-2,6-diaminopimelate), EC 2.7.8.13
   Undecaprenyl phosphate + UDP-N-acetylmuramoyl-L-alanyl-D-glutamyl-meso-2,6-diaminopimeloyl-D-alanyl-D-alanine => Undecaprenyl-diphospho-N-acetylmuramoyl-L-alanyl-D-glutamyl-meso-2,6-diaminopimeloyl-D-alanyl-D-alanine + UMP  (cytosol)
   Genes: SEED_fig_6666666_304741_peg_3068

67. UDP-N-acetylglucosamine-N-acetylmuramyl-(pentapeptide)pyrophosphoryl-undecaprenol N-acetylglucosamine transferase, EC 2.4.1.227
   UDP-N-acetyl-D-glucosamine + Undecaprenyl-diphospho-N-acetylmuramoyl-L-alanyl-D-glutamyl-meso-2,6-diaminopimeloyl-D-alanyl-D-alanine => H+ + Undecaprenyl-diphospho-N-acetylmuramoyl-(N-acetylglucosamine)-L-ala-D-glu-meso-2,6-diaminopimeloyl-D-ala-D-ala + UDP  (cytosol)
   Genes: SEED_fig_6666666_304741_peg_3071

68. Fatty-acid-CoA ligase (decanoate transport via vectoral Co-A coupling)
   ATP [cytosol] + Coenzyme A [cytosol] + Decanoate (n-C10:0) [periplasm] + H+ [periplasm] => AMP [cytosol] + Decanoyl-CoA (n-C10:0CoA) [cytosol] + H+ [cytosol] + Diphosphate [cytosol]
   Genes: SEED_fig_6666666_304741_peg_1560 or SEED_fig_6666666_304741_peg_1941 or SEED_fig_6666666_304741_peg_2170

69. Fatty-acid-CoA thioesterase (decanoate), EC 3.1.2.2
   Decanoyl-CoA (n-C10:0CoA) + H2O => Coenzyme A + Decanoate (n-C10:0) + H+  (cytosol)
   Genes: SEED_fig_6666666_304741_peg_2814

70. Fatty-acid-CoA ligase (dodecanoate transport via vectoral Co-A coupling)
   ATP [cytosol] + Coenzyme A [cytosol] + Dodecanoate (n-C12:0) [periplasm] + H+ [periplasm] => AMP [cytosol] + Dodecanoyl-CoA (n-C12:0CoA) [cytosol] + H+ [cytosol] + Diphosphate [cytosol]
   Genes: SEED_fig_6666666_304741_peg_1560 or SEED_fig_6666666_304741_peg_1941 or SEED_fig_6666666_304741_peg_2170

71. Fatty-acid-CoA thioesterase (dodecanoate), EC 3.1.2.2
   Dodecanoyl-CoA (n-C12:0CoA) + H2O => Coenzyme A + Dodecanoate (n-C12:0) + H+  (cytosol)
   Genes: SEED_fig_6666666_304741_peg_2814

72. Fatty-acid-CoA ligase (tetradecanoate transport via vectoral Co-A coupling)
   ATP [cytosol] + Coenzyme A [cytosol] + H+ [periplasm] + Tetradecanoate (n-C14:0) [periplasm] => AMP [cytosol] + H+ [cytosol] + Diphosphate [cytosol] + Tetradecanoyl-CoA (n-C14:0CoA) [cytosol]
   Genes: SEED_fig_6666666_304741_peg_1560 or SEED_fig_6666666_304741_peg_1941 or SEED_fig_6666666_304741_peg_2170

73. Fatty-acid-CoA thioesterase (tetradecanoate), EC 3.1.2.2
   H2O + Tetradecanoyl-CoA (n-C14:0CoA) => Coenzyme A + H+ + Tetradecanoate (n-C14:0)  (cytosol)
   Genes: SEED_fig_6666666_304741_peg_1062 or SEED_fig_6666666_304741_peg_2814

74. Fatty-acid-CoA ligase (tetradecenoate transport via vectoral Co-A coupling)
   ATP [cytosol] + Coenzyme A [cytosol] + H+ [periplasm] + Tetradecenoate (n-C14:1) [periplasm] => AMP [cytosol] + H+ [cytosol] + Diphosphate [cytosol] + Tetradecenoyl-CoA (n-C14:1CoA) [cytosol]
   Genes: SEED_fig_6666666_304741_peg_1560 or SEED_fig_6666666_304741_peg_2170

75. Fatty-acid-CoA thioesterase (tetradecenoate)
   H2O + Tetradecenoyl-CoA (n-C14:1CoA) => Coenzyme A + H+ + Tetradecenoate (n-C14:1)  (cytosol)
   Genes: SEED_fig_6666666_304741_peg_2814

76. Fatty-acid-CoA ligase (hexadecanoate transport via vectoral Co-A coupling)
   ATP [cytosol] + Coenzyme A [cytosol] + H+ [periplasm] + Hexadecanoate (n-C16:0) [periplasm] => AMP [cytosol] + H+ [cytosol] + Palmitoyl-CoA (n-C16:0CoA) [cytosol] + Diphosphate [cytosol]
   Genes: SEED_fig_6666666_304741_peg_1560 or SEED_fig_6666666_304741_peg_1941 or SEED_fig_6666666_304741_peg_2170

77. Fatty-acid-CoA thioesterase (hexadecanoate), EC 3.1.2.22
   H2O + Palmitoyl-CoA (n-C16:0CoA) => Coenzyme A + H+ + Hexadecanoate (n-C16:0)  (cytosol)
   Genes: SEED_fig_6666666_304741_peg_1062 or SEED_fig_6666666_304741_peg_2814

78. Fatty-acid-CoA ligase (hexadecenoate transport via vectoral Co-A coupling)
   ATP [cytosol] + Coenzyme A [cytosol] + H+ [periplasm] + Hexadecenoate (n-C16:1) [periplasm] => AMP [cytosol] + H+ [cytosol] + Hexadecenoyl-CoA (n-C16:1CoA) [cytosol] + Diphosphate [cytosol]
   Genes: SEED_fig_6666666_304741_peg_1560 or SEED_fig_6666666_304741_peg_2170

79. Fatty-acid-CoA thioesterase (hexadecenoate)
   H2O + Hexadecenoyl-CoA (n-C16:1CoA) => Coenzyme A + H+ + Hexadecenoate (n-C16:1)  (cytosol)
   Genes: SEED_fig_6666666_304741_peg_1062 or SEED_fig_6666666_304741_peg_2814

80. Fatty-acid-CoA ligase (octadecanoate transport via vectoral Co-A coupling)
   ATP [cytosol] + Coenzyme A [cytosol] + H+ [periplasm] + Octadecanoate (n-C18:0) [periplasm] => AMP [cytosol] + H+ [cytosol] + Diphosphate [cytosol] + Stearoyl-CoA (n-C18:0CoA) [cytosol]
   Genes: SEED_fig_6666666_304741_peg_1560 or SEED_fig_6666666_304741_peg_2170

81. Fatty-acid-CoA thioesterase (octadecanoate), EC 3.1.2.2
   H2O + Stearoyl-CoA (n-C18:0CoA) => Coenzyme A + H+ + Octadecanoate (n-C18:0)  (cytosol)
   Genes: SEED_fig_6666666_304741_peg_2814

82. Fatty-acid-CoA ligase (octadecenoate transport via vectoral Co-A coupling)
   ATP [cytosol] + Coenzyme A [cytosol] + H+ [periplasm] + Octadecenoate (n-C18:1) [periplasm] => AMP [cytosol] + H+ [cytosol] + Octadecenoyl-CoA (n-C18:1CoA) [cytosol] + Diphosphate [cytosol]
   Genes: SEED_fig_6666666_304741_peg_1560 or SEED_fig_6666666_304741_peg_2170

83. Fatty-acid-CoA thioesterase (octadecenoate)
   H2O + Octadecenoyl-CoA (n-C18:1CoA) => Coenzyme A + H+ + Octadecenoate (n-C18:1)  (cytosol)
   Genes: SEED_fig_6666666_304741_peg_2814

84. Fatty-acid-CoA ligase (hexanoate transport via vectoral Co-A coupling)
   ATP [cytosol] + Coenzyme A [cytosol] + H+ [periplasm] + Hexanoate (n-C6:0) [periplasm] => AMP [cytosol] + H+ [cytosol] + Hexanoyl-CoA (n-C6:0CoA) [cytosol] + Diphosphate [cytosol]
   Genes: SEED_fig_6666666_304741_peg_1560 or SEED_fig_6666666_304741_peg_1941 or SEED_fig_6666666_304741_peg_2170

85. Fatty-acid-CoA thioesterase (hexanoate)
   H2O + Hexanoyl-CoA (n-C6:0CoA) => Coenzyme A + H+ + Hexanoate (n-C6:0)  (cytosol)
   Genes: SEED_fig_6666666_304741_peg_2814

86. Fatty-acid-CoA ligase (octanoate transport via vectoral Co-A coupling)
   ATP [cytosol] + Coenzyme A [cytosol] + H+ [periplasm] + Octanoate (n-C8:0) [periplasm] => AMP [cytosol] + H+ [cytosol] + Octanoyl-CoA (n-C8:0CoA) [cytosol] + Diphosphate [cytosol]
   Genes: SEED_fig_6666666_304741_peg_1560 or SEED_fig_6666666_304741_peg_1941 or SEED_fig_6666666_304741_peg_2170

87. Fatty-acid-CoA thioesterase (octanoate)
   H2O + Octanoyl-CoA (n-C8:0CoA) => Coenzyme A + H+ + Octanoate (n-C8:0)  (cytosol)
   Genes: SEED_fig_6666666_304741_peg_2814

88. Glucosamine-1-phosphate N-acetyltransferase, EC 2.3.1.157
   Acetyl-CoA + D-Glucosamine 1-phosphate => N-Acetyl-D-glucosamine 1-phosphate + Coenzyme A + H+  (cytosol)
   Genes: SEED_fig_6666666_304741_peg_2142 or SEED_fig_6666666_304741_peg_307

89. UDP-N-acetylglucosamine diphosphorylase, EC 2.7.7.23
   N-Acetyl-D-glucosamine 1-phosphate + H+ + UTP => Diphosphate + UDP-N-acetyl-D-glucosamine  (cytosol)
   Genes: SEED_fig_6666666_304741_peg_2142 or SEED_fig_6666666_304741_peg_307

90. UDP-N-acetylglucosamine 1-carboxyvinyltransferase, EC 2.5.1.7
   Phosphoenolpyruvate + UDP-N-acetyl-D-glucosamine => Phosphate + UDP-N-acetyl-3-O-(1-carboxyvinyl)-D-glucosamine  (cytosol)
   Genes: SEED_fig_6666666_304741_peg_2444

91. UDP-N-acetylenolpyruvoylglucosamine reductase, EC 1.3.1.98
   H+ + Nicotinamide adenine dinucleotide phosphate - reduced + UDP-N-acetyl-3-O-(1-carboxyvinyl)-D-glucosamine => Nicotinamide adenine dinucleotide phosphate + UDP-N-acetylmuramate  (cytosol)
   Genes: SEED_fig_6666666_304741_peg_142

92. UDP-N-acetylmuramoyl-L-alanine synthetase, EC 6.3.2.8
   L-Alanine + ATP + UDP-N-acetylmuramate => ADP + H+ + Phosphate + UDP-N-acetylmuramoyl-L-alanine  (cytosol)
   Genes: SEED_fig_6666666_304741_peg_3072

93. UDP-N-acetylmuramoyl-L-alanyl-D-glutamate synthetase, EC 6.3.2.9
   ATP + D-Glutamate + UDP-N-acetylmuramoyl-L-alanine => ADP + H+ + Phosphate + UDP-N-acetylmuramoyl-L-alanyl-D-glutamate  (cytosol)
   Genes: SEED_fig_6666666_304741_peg_3069

94. UDP-N-acetylmuramoyl-L-alanyl-D-glutamyl-meso-2,6-diaminopimelate synthetase, EC 6.3.2.13
   Meso-2,6-Diaminoheptanedioate + ATP + UDP-N-acetylmuramoyl-L-alanyl-D-glutamate => ADP + H+ + Phosphate + UDP-N-acetylmuramoyl-L-alanyl-D-gamma-glutamyl-meso-2,6-diaminopimelate  (cytosol)
   Genes: SEED_fig_6666666_304741_peg_3066

95. UTP-glucose-1-phosphate uridylyltransferase (irreversible), EC 2.7.7.9
   D-Glucose 1-phosphate + H+ + UTP => Diphosphate + UDPglucose  (cytosol)
   Genes: SEED_fig_6666666_304741_peg_636

96. UDPglucose 6-dehydrogenase, EC 1.1.1.22
   H2O + 2 Nicotinamide adenine dinucleotide + UDPglucose => 3 H+ + 2 Nicotinamide adenine dinucleotide - reduced + UDP-D-glucuronate  (cytosol)
   Genes: SEED_fig_6666666_304741_peg_2137

97. Glutamine-fructose-6-phosphate transaminase, EC 2.6.1.16
   D-Fructose 6-phosphate + L-Glutamine => D-Glucosamine 6-phosphate + L-Glutamate  (cytosol)
   Genes: SEED_fig_6666666_304741_peg_2148 or SEED_fig_6666666_304741_peg_306

98. Phosphoglucosamine mutase, EC 5.4.2.10
   D-Glucosamine 1-phosphate <=> D-Glucosamine 6-phosphate  (cytosol)
   Genes: SEED_fig_6666666_304741_peg_2778

99. Glutamate racemase, EC 5.1.1.3
   D-Glutamate <=> L-Glutamate  (cytosol)
   Genes: SEED_fig_6666666_304741_peg_1983

100. Myo-inositol 1-phosphatase, EC 3.1.3.25
   H2O + 1D-myo-Inositol 1-phosphate => Myo-Inositol + Phosphate  (cytosol)
   Genes: SEED_fig_6666666_304741_peg_1971

101. DTDP-4-dehydrorhamnose reductase, EC 1.1.1.133
   DTDP-4-dehydro-6-deoxy-L-mannose + H+ + Nicotinamide adenine dinucleotide phosphate - reduced => DTDP-L-rhamnose + Nicotinamide adenine dinucleotide phosphate  (cytosol)
   Genes: SEED_fig_6666666_304741_peg_2492

102. Undecaprenyl-diphosphatase
   H2O + Undecaprenyl diphosphate => H+ + Phosphate + Undecaprenyl phosphate  (cytosol)
   Genes: SEED_fig_6666666_304741_peg_1534 or SEED_fig_6666666_304741_peg_1605

103. Undecaprenyl-diphosphatase (periplasm)
   H2O + Undecaprenyl diphosphate => H+ + Phosphate + Undecaprenyl phosphate  (extracellular space)
   Genes: SEED_fig_6666666_304741_peg_1534

104. Diacylglycerol kinase
   ATP + 0.02 1,2-Diacylglycerol (E.coli) => ADP + H+ + 0.02 Phosphatidate (E.coli)  (cytosol)
   Genes: SEED_fig_6666666_304741_peg_1549

105. Phosphatidate phosphatase
   H2O + 0.02 Phosphatidate (E.coli) => Phosphate + 0.02 1,2-Diacylglycerol (E.coli)  (cytosol)

106. GDP-mannose phyrophosphatase, EC 3.6.1.21
   GDP-D-mannose + H2O => GMP + 2 H+ + D-Mannose 1-phosphate  (cytosol)

107. Mannose-1-phosphate guanylyltransferase (GDP), EC 2.7.7.22
   GDP + H+ + D-Mannose 1-phosphate => GDP-D-mannose + Phosphate  (cytosol)
   Genes: SEED_fig_6666666_304741_peg_2131

Genes: SEED_fig_6666666_304741_peg_1577, SEED_fig_6666666_304741_peg_1626, SEED_fig_6666666_304741_peg_2168, SEED_fig_6666666_304741_peg_2304, SEED_fig_6666666_304741_peg_2335, SEED_fig_6666666_304741_peg_1627, SEED_fig_6666666_304741_peg_2333, SEED_fig_6666666_304741_peg_2404, SEED_fig_6666666_304741_peg_1908, SEED_fig_6666666_304741_peg_2334, SEED_fig_6666666_304741_peg_3203, SEED_fig_6666666_304741_peg_3073, SEED_fig_6666666_304741_peg_1549, SEED_fig_6666666_304741_peg_2754, SEED_fig_6666666_304741_peg_2814, SEED_fig_6666666_304741_peg_1062, SEED_fig_6666666_304741_peg_1560, SEED_fig_6666666_304741_peg_1941, SEED_fig_6666666_304741_peg_2170, SEED_fig_6666666_304741_peg_2142, SEED_fig_6666666_304741_peg_307, SEED_fig_6666666_304741_peg_636, SEED_fig_6666666_304741_peg_2148, SEED_fig_6666666_304741_peg_306, SEED_fig_6666666_304741_peg_1983, SEED_fig_6666666_304741_peg_2131, SEED_fig_6666666_304741_peg_1971, SEED_fig_6666666_304741_peg_3068, SEED_fig_6666666_304741_peg_2778, SEED_fig_6666666_304741_peg_2492, SEED_fig_6666666_304741_peg_3066, SEED_fig_6666666_304741_peg_2444, SEED_fig_6666666_304741_peg_3071, SEED_fig_6666666_304741_peg_3069, SEED_fig_6666666_304741_peg_3072, SEED_fig_6666666_304741_peg_142, SEED_fig_6666666_304741_peg_1534, SEED_fig_6666666_304741_peg_1605, SEED_fig_6666666_304741_peg_2137, SEED_fig_6666666_304741_peg_3067